AGORA2 Acinetobacter baumannii OIFC111: Biotin metabolism
Organism: Acinetobacter baumannii OIFC111
15 reactions and 6 genes.

- L-alanine + H+ + Pimeloyl-CoA <=> 8-Amino-7-oxononanoate + CO2 + CoA in the cytosol. 8-amino-7-oxononanoate synthase (EC 2.3.1.47), no gene assigned.
- 8-Amino-7-oxononanoate + S-Adenosyl-L-methionine <=> S-Adenosyl-4-methylthio-2-oxobutanoate + 7,8-Diaminononanoate in the cytosol. adenosylmethionine-8-amino-7-oxononanoate transaminase (EC 2.6.1.62), encoded by 903935.3.405.peg.
- ATP + CO2 + 7,8-Diaminononanoate => ADP + Dethiobiotin + 3 H+ + phosphate in the cytosol. dethiobiotin synthase (EC 6.3.3.3), encoded by 903935.3.402.peg.
- S-Adenosyl-L-methionine + Dethiobiotin + Sulfur => Biotin + 5-Deoxyadenosine + H+ + L-methionine in the cytosol. Biotin synthase (EC 2.8.1.6), encoded by 903935.3.1937.peg.
- Holocarboxylase (biotin covalent bound to Lys residue of apoC) + ATP + Bicarbonate => ADP + Carboxybiotin-carboxyl-carrier protein + H+ + phosphate in the cytosol. biotin-carboxyl-carrier-protein:carbon-dioxide ligase (ADP-forming), encoded by ACIN5111_RS06075 and ACIN5111_RS06080 and unknown genes.
- S-Adenosyl-L-methionine + Malonyl-CoA => S-Adenosyl-L-homocysteine + Malonyl-CoA methyl ester in the cytosol. Malonyl-CoA methyltransferase BioC (EC 2.1.1.197), no gene assigned.
- H+ + Malonyl-[acyl-carrier protein] + Malonyl-CoA methyl ester => 3-ketoglutaryl-ACP methyl ester + CO2 + CoA in the cytosol. Malonyl-CoA condensation catalyzed by FabH, no gene assigned.
- 3-ketoglutaryl-ACP methyl ester + H+ + NADPH => 3-hydroxyglutaryl-ACP methyl ester + NADP+ in the cytosol. 3-ketoacyl-ACP-reductase (FabG), no gene assigned.
- 3-hydroxyglutaryl-ACP methyl ester => Enoylglutaryl-ACP methyl ester + H2O in the cytosol. 3-hydroxyacyl-ACP-dehydratase (FabZ), no gene assigned.
- Enoylglutaryl-ACP methyl ester + H+ + NADPH => Glutaryl-ACP methyl ester + NADP+ in the cytosol. Enoyl-ACP-reductase (FabI), no gene assigned.
- Glutaryl-ACP methyl ester + H+ + Malonyl-[acyl-carrier protein] => 3-ketopimeloyl-ACP methyl ester + acyl carrier protein + CO2 in the cytosol. Glutaryl-ACP condensation catalyzed by FabB or FabF, no gene assigned.
- 3-ketopimeloyl-ACP methyl ester + H+ + NADPH => 3-hydroxypimeloyl-ACP methyl ester + NADP+ in the cytosol. 3-ketoacyl-ACP-reductase (FabG), no gene assigned.
- 3-hydroxypimeloyl-ACP methyl ester => Enoylpimeloyl-ACP methyl ester + H2O in the cytosol. 3-hydroxyacyl-ACP-dehydratase (FabZ), no gene assigned.
- Enoylpimeloyl-ACP methyl ester + H+ + NADPH => NADP+ + Pimeloyl-ACP methyl ester in the cytosol. Enoyl-ACP-reductase (FabI), no gene assigned.
- H2O + Pimeloyl-ACP methyl ester => H+ + methanol + Pimeloyl-ACP in the cytosol. Cleavage of ester from pimeloyl-ACP methyl ester (BioH) (EC 3.1.1.85), encoded by 903935.3.406_4.peg.

Genes: 903935.3.405.peg, ACIN5111_RS06075, ACIN5111_RS06080, 903935.3.1937.peg, 903935.3.402.peg, 903935.3.406_4.peg